SRR9219909.asm1 (Gibbons-Lab/2021_microbiome_course_data): Valine, leucine and isoleucine degradation
Organism: an organism or community that the file does not name
5 reactions and 3 genes.
The model file names no subsystems; reactions are grouped by the subsystem or pathway that their identifiers have in BiGG, VMH, KEGG or MetaCyc, so a group may be only a fragment of its pathway.

1. Methylcrotonoyl-CoA carboxylase, EC 6.4.1.4
   3-Methylbut-2-enoyl-CoA + ATP + Bicarbonate -> 3-Methylglutaconyl-CoA + ADP + H+ + Phosphate  (cytosol)
   Genes: k141_134_192 and k141_134_193
   KEGG R04138; MetaNetX MNXR101411

2. Methylglutaconyl-CoA hydratase, EC 4.2.1.18
   3-Methylglutaconyl-CoA + H2O <-> Hydroxymethylglutaryl CoA  (cytosol)
   MetaNetX MNXR101513

3. 2-oxoisovalerate dehydrogenase (acylating; 4-methyl-2-oxopentaoate), EC 1.2.1.25
   4-Methyl-2-oxopentanoate + CoA + NAD+ <-> CO2 + Isovaleryl-CoA + NADH  (cytosol)
   Genes: k141_247_532
   Rhea 25177, 25178; KEGG R01651; MetaNetX MNXR102172

4. 2-oxoisovalerate dehydrogenase (acylating; 3-methyl-2-oxobutanoate), EC 1.2.1.25
   3-Methyl-2-oxobutanoate + CoA + NAD+ -> CO2 + Isobutyryl-CoA + NADH  (cytosol)
   Genes: k141_247_532
   Rhea 13997, 13998; KEGG R01210; MetaNetX MNXR102173

5. 2-oxoisovalerate dehydrogenase (acylating; 3-methyl-2-oxopentanoate), EC 1.2.1.25
   (S)-3-Methyl-2-oxopentanoate + CoA + NAD+ -> 2-Methylbutanoyl-CoA + CO2 + NADH  (cytosol)
   Genes: k141_247_532
   Rhea 30907, 30908; MetaNetX MNXR102174

Genes: k141_134_192, k141_134_193, k141_247_532